# Biosynthesis of amino acids - Thiobacillus denitrificans
KEGG pathway tbd01230
Organism: Thiobacillus denitrificans (Prokaryotes > Bacteria > Betaproteobacteria > Thiobacillus)
Projected from a reference pathway through KEGG orthologs, so not all of it need apply to this organism.
Class: Pathway map

[Valine/isoleucine biosynthesis, pyruvate => valine / 2-oxobutanoate => isoleucine (module M00019, complete in this genome)]
1) Pyruvate => (S)-2-Acetolactate. (S)-2-Acetolactate + CO2 <=> 2 Pyruvate (R00226, EC 2.2.1.6). Catalysed by acetolactate synthase I/II/III large subunit: Tbd_0662, Tbd_1876, Tbd_1991; acetolactate synthase I/III small subunit: Tbd_1990.
2) (S)-2-Acetolactate <=> 3-Hydroxy-3-methyl-2-oxobutanoic acid (R05071, EC 1.1.1.86). Catalysed by ketol-acid reductoisomerase: Tbd_1989.
3) 3-Hydroxy-3-methyl-2-oxobutanoic acid => (R)-2,3-Dihydroxy-3-methylbutanoate. (R)-2,3-Dihydroxy-3-methylbutanoate + NADP+ <=> 3-Hydroxy-3-methyl-2-oxobutanoic acid + NADPH + H+ (R04440, EC 1.1.1.86). Catalysed by ketol-acid reductoisomerase: Tbd_1989.
  Alternative to steps 2-3: (S)-2-Acetolactate => (R)-2,3-Dihydroxy-3-methylbutanoate. (R)-2,3-Dihydroxy-3-methylbutanoate + NADP+ <=> (S)-2-Acetolactate + NADPH + H+ (R04439, EC 1.1.1.86). Catalysed by ketol-acid reductoisomerase: Tbd_1989.
4) (R)-2,3-Dihydroxy-3-methylbutanoate => 3-Methyl-2-oxobutanoic acid. (R)-2,3-Dihydroxy-3-methylbutanoate <=> 3-Methyl-2-oxobutanoic acid + H2O (R04441, EC 4.2.1.9). Catalysed by dihydroxy-acid dehydratase: Tbd_2730.
5) 3-Methyl-2-oxobutanoic acid <=> L-Valine. L-Valine + 2-Oxoglutarate <=> 3-Methyl-2-oxobutanoic acid + L-Glutamate (R01214, EC 2.6.1.42). Catalysed by branched-chain amino acid aminotransferase: Tbd_2134.
6) New starting compound: 2-Oxobutanoate => (S)-2-Aceto-2-hydroxybutanoate. Pyruvate + 2-Oxobutanoate <=> (S)-2-Aceto-2-hydroxybutanoate + CO2 (R08648, EC 2.2.1.6). Catalysed by acetolactate synthase I/II/III large subunit: Tbd_0662, Tbd_1876, Tbd_1991; acetolactate synthase I/III small subunit: Tbd_1990.
7) (S)-2-Aceto-2-hydroxybutanoate <=> (R)-3-Hydroxy-3-methyl-2-oxopentanoate (R05069, EC 1.1.1.86). Catalysed by ketol-acid reductoisomerase: Tbd_1989.
8) (R)-3-Hydroxy-3-methyl-2-oxopentanoate => (R)-2,3-Dihydroxy-3-methylpentanoate. (R)-2,3-Dihydroxy-3-methylpentanoate + NADP+ <=> (R)-3-Hydroxy-3-methyl-2-oxopentanoate + NADPH + H+ (R05068, EC 1.1.1.86). Catalysed by ketol-acid reductoisomerase: Tbd_1989.
9) (R)-2,3-Dihydroxy-3-methylpentanoate => (S)-3-Methyl-2-oxopentanoic acid. (R)-2,3-Dihydroxy-3-methylpentanoate <=> (S)-3-Methyl-2-oxopentanoic acid + H2O (R05070, EC 4.2.1.9). Catalysed by dihydroxy-acid dehydratase: Tbd_2730.
10) (S)-3-Methyl-2-oxopentanoic acid <=> L-Isoleucine. L-Isoleucine + 2-Oxoglutarate <=> (S)-3-Methyl-2-oxopentanoic acid + L-Glutamate (R02199, EC 2.6.1.42). Catalysed by branched-chain amino acid aminotransferase: Tbd_2134.

[Lysine biosynthesis, succinyl-DAP pathway, aspartate => lysine (module M00016, complete in this genome)]
1) L-Aspartate => 4-Phospho-L-aspartate. ATP + L-Aspartate <=> ADP + 4-Phospho-L-aspartate (R00480, EC 2.7.2.4). Catalysed by aspartate kinase: Tbd_0969.
2) 4-Phospho-L-aspartate => L-Aspartate 4-semialdehyde. L-Aspartate 4-semialdehyde + Orthophosphate + NADP+ <=> 4-Phospho-L-aspartate + NADPH + H+ (R02291, EC 1.2.1.11). Catalysed by aspartate-semialdehyde dehydrogenase: Tbd_1919.
3) L-Aspartate 4-semialdehyde => (2S,4S)-4-Hydroxy-2,3,4,5-tetrahydrodipicolinate. L-Aspartate 4-semialdehyde + Pyruvate <=> (2S,4S)-4-Hydroxy-2,3,4,5-tetrahydrodipicolinate + H2O (R10147, EC 4.3.3.7). Catalysed by 4-hydroxy-tetrahydrodipicolinate synthase: Tbd_1098.
4) (2S,4S)-4-Hydroxy-2,3,4,5-tetrahydrodipicolinate => 2,3,4,5-Tetrahydrodipicolinate. 2,3,4,5-Tetrahydrodipicolinate + NAD+ + H2O <=> (2S,4S)-4-Hydroxy-2,3,4,5-tetrahydrodipicolinate + NADH + H+ (R04198, EC 1.17.1.8). Catalysed by 4-hydroxy-tetrahydrodipicolinate reductase: Tbd_1125. Alternatively: 2,3,4,5-Tetrahydrodipicolinate + NADP+ + H2O <=> (2S,4S)-4-Hydroxy-2,3,4,5-tetrahydrodipicolinate + NADPH + H+ (R04199, EC 1.17.1.8). Catalysed by 4-hydroxy-tetrahydrodipicolinate reductase: Tbd_1125.
5) 2,3,4,5-Tetrahydrodipicolinate => N-Succinyl-2-L-amino-6-oxoheptanedioate. Succinyl-CoA + 2,3,4,5-Tetrahydrodipicolinate + H2O <=> CoA + N-Succinyl-2-L-amino-6-oxoheptanedioate (R04365, EC 2.3.1.117). Catalysed by 2,3,4,5-tetrahydropyridine-2,6-dicarboxylate N-succinyltransferase: Tbd_1220.
6) N-Succinyl-2-L-amino-6-oxoheptanedioate => N-Succinyl-LL-2,6-diaminoheptanedioate. N-Succinyl-LL-2,6-diaminoheptanedioate + 2-Oxoglutarate <=> N-Succinyl-2-L-amino-6-oxoheptanedioate + L-Glutamate (R04475, EC 2.6.1.17). Catalysed by acetylornithine/N-succinyldiaminopimelate aminotransferase: Tbd_1851; N-succinyldiaminopimelate aminotransferase: Tbd_1221.
7) N-Succinyl-LL-2,6-diaminoheptanedioate => LL-2,6-Diaminoheptanedioate. N-Succinyl-LL-2,6-diaminoheptanedioate + H2O <=> Succinate + LL-2,6-Diaminoheptanedioate (R02734, EC 3.5.1.18). Catalysed by succinyl-diaminopimelate desuccinylase: Tbd_1271.
8) LL-2,6-Diaminoheptanedioate <=> meso-2,6-Diaminoheptanedioate (R02735, EC 5.1.1.7). Catalysed by diaminopimelate epimerase: Tbd_2526.
9) meso-2,6-Diaminoheptanedioate => L-Lysine. meso-2,6-Diaminoheptanedioate <=> L-Lysine + CO2 (R00451, EC 4.1.1.20). Catalysed by diaminopimelate decarboxylase: Tbd_0226.

[Histidine biosynthesis, PRPP => histidine (module M00026, complete in this genome)]
1) 5-Phospho-alpha-D-ribose 1-diphosphate => 1-(5-Phospho-D-ribosyl)-ATP. 1-(5-Phospho-D-ribosyl)-ATP + Diphosphate <=> ATP + 5-Phospho-alpha-D-ribose 1-diphosphate (R01071, EC 2.4.2.17). Catalysed by ATP phosphoribosyltransferase: Tbd_1890; ATP phosphoribosyltransferase regulatory subunit: Tbd_0606.
2) 1-(5-Phospho-D-ribosyl)-ATP => Phosphoribosyl-AMP. 1-(5-Phospho-D-ribosyl)-ATP + H2O <=> Phosphoribosyl-AMP + Diphosphate (R04035, EC 3.6.1.31). Catalysed by phosphoribosyl-ATP pyrophosphohydrolase: Tbd_1706.
3) Phosphoribosyl-AMP => 5-(5-Phospho-D-ribosylaminoformimino)-1-(5-phosphoribosyl)-imidazole-4-carboxamide. Phosphoribosyl-AMP + H2O <=> 5-(5-Phospho-D-ribosylaminoformimino)-1-(5-phosphoribosyl)-imidazole-4-carboxamide (R04037, EC 3.5.4.19). Catalysed by phosphoribosyl-AMP cyclohydrolase: Tbd_1707.
4) 5-(5-Phospho-D-ribosylaminoformimino)-1-(5-phosphoribosyl)-imidazole-4-carboxamide <=> N-(5'-Phospho-D-1'-ribulosylformimino)-5-amino-1-(5''-phospho-D-ribosyl)-4-imidazolecarboxamide (R04640, EC 5.3.1.16). Catalysed by phosphoribosylformimino-5-aminoimidazole carboxamide ribotide isomerase: Tbd_1709.
5) N-(5'-Phospho-D-1'-ribulosylformimino)-5-amino-1-(5''-phospho-D-ribosyl)-4-imidazolecarboxamide => D-erythro-1-(Imidazol-4-yl)glycerol 3-phosphate. N-(5'-Phospho-D-1'-ribulosylformimino)-5-amino-1-(5''-phospho-D-ribosyl)-4-imidazolecarboxamide + L-Glutamine <=> D-erythro-1-(Imidazol-4-yl)glycerol 3-phosphate + 1-(5'-Phosphoribosyl)-5-amino-4-imidazolecarboxamide + L-Glutamate (R04558, EC 4.3.2.10). Catalysed by imidazole glycerol-phosphate synthase subunit HisF: Tbd_1708; imidazole glycerol-phosphate synthase subunit HisH: Tbd_1710.
6) D-erythro-1-(Imidazol-4-yl)glycerol 3-phosphate => 3-(Imidazol-4-yl)-2-oxopropyl phosphate. D-erythro-1-(Imidazol-4-yl)glycerol 3-phosphate <=> 3-(Imidazol-4-yl)-2-oxopropyl phosphate + H2O (R03457, EC 4.2.1.19). Catalysed by imidazoleglycerol-phosphate dehydratase: Tbd_1711.
7) 3-(Imidazol-4-yl)-2-oxopropyl phosphate => L-Histidinol phosphate. L-Histidinol phosphate + 2-Oxoglutarate <=> 3-(Imidazol-4-yl)-2-oxopropyl phosphate + L-Glutamate (R03243, EC 2.6.1.9). Catalysed by histidinol-phosphate aminotransferase: Tbd_0952, Tbd_1712.
8) L-Histidinol phosphate => L-Histidinol. L-Histidinol phosphate + H2O <=> L-Histidinol + Orthophosphate (R03013, EC 3.1.3.15). Catalysed by histidinol-phosphatase: Tbd_2011.
9) L-Histidinol => L-Histidinal. L-Histidinol + NAD+ <=> L-Histidinal + NADH + H+ (R03012, EC 1.1.1.23). Catalysed by histidinol dehydrogenase: Tbd_1713.
10) L-Histidinal => L-Histidine. L-Histidinal + H2O + NAD+ <=> L-Histidine + NADH + H+ (R01163, EC 1.1.1.23). Catalysed by histidinol dehydrogenase: Tbd_1713.

[Shikimate pathway, phosphoenolpyruvate + erythrose-4P => chorismate (module M00022, complete in this genome)]
1) Phosphoenolpyruvate + D-Erythrose 4-phosphate => 2-Dehydro-3-deoxy-D-arabino-heptonate 7-phosphate. Phosphoenolpyruvate + D-Erythrose 4-phosphate + H2O <=> 2-Dehydro-3-deoxy-D-arabino-heptonate 7-phosphate + Orthophosphate (R01826, EC 2.5.1.54). Catalysed by 3-deoxy-7-phosphoheptulonate synthase: Tbd_0514.
2) 2-Dehydro-3-deoxy-D-arabino-heptonate 7-phosphate => 3-Dehydroquinate. 2-Dehydro-3-deoxy-D-arabino-heptonate 7-phosphate <=> 3-Dehydroquinate + Orthophosphate (R03083, EC 4.2.3.4). Catalysed by 3-dehydroquinate synthase: Tbd_0315, Tbd_1885.
3) 3-Dehydroquinate => 3-Dehydroshikimate. 3-Dehydroquinate <=> 3-Dehydroshikimate + H2O (R03084, EC 4.2.1.10). Catalysed by 3-dehydroquinate dehydratase II: Tbd_0183.
4) 3-Dehydroshikimate => Shikimate. Shikimate + NADP+ <=> 3-Dehydroshikimate + NADPH + H+ (R02413, EC 1.1.1.25). Catalysed by shikimate dehydrogenase: Tbd_2504.
5) Shikimate => Shikimate 3-phosphate. ATP + Shikimate <=> ADP + Shikimate 3-phosphate (R02412, EC 2.7.1.71). Catalysed by shikimate kinase: Tbd_0207.
6) Shikimate 3-phosphate => 5-O-(1-Carboxyvinyl)-3-phosphoshikimate. Phosphoenolpyruvate + Shikimate 3-phosphate <=> Orthophosphate + 5-O-(1-Carboxyvinyl)-3-phosphoshikimate (R03460, EC 2.5.1.19). Catalysed by 3-phosphoshikimate 1-carboxyvinyltransferase: Tbd_0954.
7) 5-O-(1-Carboxyvinyl)-3-phosphoshikimate => Chorismate. 5-O-(1-Carboxyvinyl)-3-phosphoshikimate <=> Chorismate + Orthophosphate (R01714, EC 4.2.3.5). Catalysed by chorismate synthase: Tbd_0666.

[Tryptophan biosynthesis, chorismate => tryptophan (module M00023, complete in this genome)]
1) Chorismate => Anthranilate. Chorismate + Ammonia <=> Anthranilate + Pyruvate + H2O (R00985, EC 4.1.3.27). Catalysed by anthranilate synthase component I: Tbd_2228; anthranilate synthase component II: Tbd_2224. Alternatively: Chorismate + L-Glutamine <=> Anthranilate + Pyruvate + L-Glutamate (R00986, EC 4.1.3.27). Catalysed by anthranilate synthase component I: Tbd_2228; anthranilate synthase component II: Tbd_2224.
2) Anthranilate => N-(5-Phospho-D-ribosyl)anthranilate. N-(5-Phospho-D-ribosyl)anthranilate + Diphosphate <=> Anthranilate + 5-Phospho-alpha-D-ribose 1-diphosphate (R01073, EC 2.4.2.18). Catalysed by anthranilate phosphoribosyltransferase: Tbd_2223.
3) N-(5-Phospho-D-ribosyl)anthranilate <=> 1-(2-Carboxyphenylamino)-1-deoxy-D-ribulose 5-phosphate (R03509, EC 5.3.1.24). Catalysed by phosphoribosylanthranilate isomerase: Tbd_1915.
4) 1-(2-Carboxyphenylamino)-1-deoxy-D-ribulose 5-phosphate => Indoleglycerol phosphate. 1-(2-Carboxyphenylamino)-1-deoxy-D-ribulose 5-phosphate <=> Indoleglycerol phosphate + CO2 + H2O (R03508, EC 4.1.1.48). Catalysed by indole-3-glycerol phosphate synthase: Tbd_2222.
5) Indoleglycerol phosphate => L-Tryptophan. L-Serine + Indoleglycerol phosphate <=> L-Tryptophan + D-Glyceraldehyde 3-phosphate + H2O (R02722, EC 4.2.1.20). Catalysed by tryptophan synthase alpha chain: Tbd_1913; tryptophan synthase beta chain: Tbd_1914; tryptophan synthase beta chain: Tbd_1773.

[Glycolysis, core module involving three-carbon compounds (module M00002, complete in this genome)]
1) Glycerone phosphate <=> D-Glyceraldehyde 3-phosphate. D-Glyceraldehyde 3-phosphate <=> Glycerone phosphate (R01015, EC 5.3.1.1). Catalysed by triosephosphate isomerase (TIM): cbbJ (Tbd_1140).
2) D-Glyceraldehyde 3-phosphate <=> 3-Phospho-D-glyceroyl phosphate. D-Glyceraldehyde 3-phosphate + Orthophosphate + NAD+ <=> 3-Phospho-D-glyceroyl phosphate + NADH + H+ (R01061, EC 1.2.1.12). Catalysed by glyceraldehyde 3-phosphate dehydrogenase (phosphorylating): cbbG (Tbd_0160).
3) 3-Phospho-D-glyceroyl phosphate <=> 3-Phospho-D-glycerate. ATP + 3-Phospho-D-glycerate <=> ADP + 3-Phospho-D-glyceroyl phosphate (R01512, EC 2.7.2.3). Catalysed by phosphoglycerate kinase: cbbK (Tbd_0161).
4) 3-Phospho-D-glycerate <=> 2-Phospho-D-glycerate. 2-Phospho-D-glycerate <=> 3-Phospho-D-glycerate (R01518, EC 5.4.2.12). Catalysed by 2,3-bisphosphoglycerate-independent phosphoglycerate mutase: Tbd_2394.
5) 2-Phospho-D-glycerate <=> Phosphoenolpyruvate. 2-Phospho-D-glycerate <=> Phosphoenolpyruvate + H2O (R00658, EC 4.2.1.11). Catalysed by enolase 1/2/3: Tbd_0621.
6) Phosphoenolpyruvate => Pyruvate. ATP + Pyruvate <=> ADP + Phosphoenolpyruvate (R00200, EC 2.7.1.40). Catalysed by pyruvate kinase: pykA (Tbd_0162).

[Ornithine biosynthesis, glutamate => ornithine (module M00028, complete in this genome)]
1) L-Glutamate => N-Acetyl-L-glutamate. Acetyl-CoA + L-Glutamate <=> CoA + N-Acetyl-L-glutamate (R00259, EC 2.3.1.1). Catalysed by glutamate N-acetyltransferase / amino-acid N-acetyltransferase: Tbd_0029; amino-acid N-acetyltransferase: Tbd_0154.
2) N-Acetyl-L-glutamate => N-Acetyl-L-glutamate 5-phosphate. ATP + N-Acetyl-L-glutamate <=> ADP + N-Acetyl-L-glutamate 5-phosphate (R02649, EC 2.7.2.8). Catalysed by acetylglutamate kinase: Tbd_2686.
3) N-Acetyl-L-glutamate 5-phosphate => N-Acetyl-L-glutamate 5-semialdehyde. N-Acetyl-L-glutamate 5-semialdehyde + Orthophosphate + NADP+ <=> N-Acetyl-L-glutamate 5-phosphate + NADPH + H+ (R03443, EC 1.2.1.38). Catalysed by N-acetyl-gamma-glutamyl-phosphate reductase: Tbd_0455.
4) N-Acetyl-L-glutamate 5-semialdehyde => N-Acetylornithine. N-Acetylornithine + 2-Oxoglutarate <=> N-Acetyl-L-glutamate 5-semialdehyde + L-Glutamate (R02283, EC 2.6.1.11). Catalysed by acetylornithine/N-succinyldiaminopimelate aminotransferase: Tbd_1851.
5) N-Acetylornithine => L-Ornithine. N-Acetylornithine + L-Glutamate <=> L-Ornithine + N-Acetyl-L-glutamate (R02282, EC 2.3.1.35). Catalysed by glutamate N-acetyltransferase / amino-acid N-acetyltransferase: Tbd_0029.

[Pentose phosphate pathway, non-oxidative phase, fructose-6P => ribose-5P (module M00007, complete in this genome)]
1) D-Fructose 6-phosphate + D-Glyceraldehyde 3-phosphate <=> D-Erythrose 4-phosphate + D-Xylulose 5-phosphate (R01067, EC 2.2.1.1). Catalysed by transketolase: cbbT (Tbd_0159).
2) D-Erythrose 4-phosphate + D-Fructose 6-phosphate <=> Sedoheptulose 7-phosphate + D-Glyceraldehyde 3-phosphate. Sedoheptulose 7-phosphate + D-Glyceraldehyde 3-phosphate <=> D-Erythrose 4-phosphate + D-Fructose 6-phosphate (R08575, EC 2.2.1.2). Catalysed by transaldolase: Tbd_0665.
3) Sedoheptulose 7-phosphate + D-Glyceraldehyde 3-phosphate <=> D-Ribose 5-phosphate + D-Xylulose 5-phosphate (R01641, EC 2.2.1.1). Catalysed by transketolase: cbbT.
4) D-Xylulose 5-phosphate <=> D-Ribulose 5-phosphate. D-Ribulose 5-phosphate <=> D-Xylulose 5-phosphate (R01529, EC 5.1.3.1). Catalysed by ribulose-phosphate 3-epimerase: cbbE (Tbd_2230).
5) D-Ribulose 5-phosphate <=> D-Ribose 5-phosphate. D-Ribose 5-phosphate <=> D-Ribulose 5-phosphate (R01056, EC 5.3.1.6). Catalysed by ribose 5-phosphate isomerase A: cbbI (Tbd_2364).

[Citrate cycle, first carbon oxidation, oxaloacetate => 2-oxoglutarate (module M00010, complete in this genome)]
1) Oxaloacetate + Acetyl-CoA => Citrate. Citrate + CoA <=> Acetyl-CoA + H2O + Oxaloacetate (R00351, EC 2.3.3.1). Catalysed by citrate synthase: Tbd_1187.
2) Citrate => Isocitrate. Citrate <=> cis-Aconitate + H2O (R01325, EC 4.2.1.3). Catalysed by aconitate hydratase: Tbd_0891. Then: Isocitrate <=> cis-Aconitate + H2O (R01900, EC 4.2.1.3). Catalysed by aconitate hydratase: Tbd_0891. Alternatively: Citrate <=> Isocitrate (R01324, EC 4.2.1.3). Catalysed by aconitate hydratase: Tbd_0891.
3) Isocitrate => 2-Oxoglutarate. Isocitrate + NADP+ <=> Oxalosuccinate + NADPH + H+ (R01899, EC 1.1.1.42). Catalysed by isocitrate dehydrogenase: Tbd_0854. Then: Oxalosuccinate <=> 2-Oxoglutarate + CO2 (R00268, EC 1.1.1.42). Catalysed by isocitrate dehydrogenase: Tbd_0854. Alternatively: Isocitrate + NADP+ <=> 2-Oxoglutarate + CO2 + NADPH + H+ (R00267, EC 1.1.1.42). Catalysed by isocitrate dehydrogenase: Tbd_0854.

[Proline biosynthesis, glutamate => proline (module M00015, complete in this genome)]
1) L-Glutamate => L-Glutamyl 5-phosphate. ATP + L-Glutamate <=> ADP + L-Glutamyl 5-phosphate (R00239, EC 2.7.2.11). Catalysed by glutamate 5-kinase: Tbd_1120.
2) L-Glutamyl 5-phosphate => L-Glutamate 5-semialdehyde. L-Glutamate 5-semialdehyde + Orthophosphate + NADP+ <=> L-Glutamyl 5-phosphate + NADPH + H+ (R03313, EC 1.2.1.41). Catalysed by glutamate-5-semialdehyde dehydrogenase: Tbd_2442.
3) L-Glutamate 5-semialdehyde => (S)-1-Pyrroline-5-carboxylate. L-Glutamate 5-semialdehyde <=> (S)-1-Pyrroline-5-carboxylate + H2O (R03314). Non-enzymatic.
4) (S)-1-Pyrroline-5-carboxylate => L-Proline. L-Proline + NADP+ <=> (S)-1-Pyrroline-5-carboxylate + NADPH + H+ (R01251, EC 1.5.1.2). Catalysed by pyrroline-5-carboxylate reductase: Tbd_2417.

[Arginine biosynthesis, ornithine => arginine (module M00844, complete in this genome)]
1) Carbamoyl phosphate + L-Ornithine => L-Citrulline. Carbamoyl phosphate + L-Ornithine <=> Orthophosphate + L-Citrulline (R01398, EC 2.1.3.3). Catalysed by ornithine carbamoyltransferase: Tbd_1850.
2) L-Citrulline + L-Aspartate => N-(L-Arginino)succinate. ATP + L-Citrulline + L-Aspartate <=> AMP + Diphosphate + N-(L-Arginino)succinate (R01954, EC 6.3.4.5). Catalysed by argininosuccinate synthase: Tbd_1849.
3) N-(L-Arginino)succinate => L-Arginine + Fumarate. N-(L-Arginino)succinate <=> Fumarate + L-Arginine (R01086, EC 4.3.2.1). Catalysed by argininosuccinate lyase: Tbd_0229.

[Methionine biosynthesis, aspartate => homoserine => methionine (module M00017, partly present)]
1) L-Aspartate => 4-Phospho-L-aspartate. Reaction R00480 (Tbd_0969), as in step 1 of module M00016.
2) 4-Phospho-L-aspartate => L-Aspartate 4-semialdehyde. Reaction R02291 (Tbd_1919), as in step 2 of module M00016.
3) L-Aspartate 4-semialdehyde => L-Homoserine. L-Homoserine + NAD+ <=> L-Aspartate 4-semialdehyde + NADH + H+ (R01773, EC 1.1.1.3). Catalysed by homoserine dehydrogenase: Tbd_0843. Alternatively: L-Homoserine + NADP+ <=> L-Aspartate 4-semialdehyde + NADPH + H+ (R01775, EC 1.1.1.3). Catalysed by homoserine dehydrogenase: Tbd_0843.
4) L-Homoserine => O-Succinyl-L-homoserine. Succinyl-CoA + L-Homoserine <=> CoA + O-Succinyl-L-homoserine (R01777, EC 2.3.1.46). Catalysed by homoserine O-succinyltransferase/O-acetyltransferase: Tbd_0246.
5) O-Succinyl-L-homoserine => L-Cystathionine. Reaction R03260. No gene is listed for this step.
6) From the product of step 3: L-Homoserine => O-Phospho-L-homoserine. Reaction R01771. No gene is listed for this step.
7) O-Phospho-L-homoserine => L-Cystathionine. Reaction R13363. No gene is listed for this step.
8) L-Cystathionine => L-Homocysteine. Reaction R01286. No gene is listed for this step.
9) L-Homocysteine => L-Methionine. 5-Methyltetrahydrofolate + L-Homocysteine <=> Tetrahydrofolate + L-Methionine (R00946, EC 2.1.1.13). Catalysed by 5-methyltetrahydrofolate--homocysteine methyltransferase: Tbd_0234. Alternatively: 5-Methyltetrahydropteroyltri-L-glutamate + L-Homocysteine <=> Tetrahydropteroyltri-L-glutamate + L-Methionine (R04405, EC 2.1.1.14). Catalysed by 5-methyltetrahydropteroyltriglutamate--homocysteine methyltransferase: Tbd_2286.

[Tyrosine biosynthesis, chorismate => HPP => tyrosine (module M00025, partly present)]
1) Chorismate <=> Prephenate (R01715, EC 5.4.99.5). Catalysed by chorismate mutase / prephenate dehydratase: Tbd_0951.
2) Prephenate => 3-(4-Hydroxyphenyl)pyruvate. Prephenate + NAD+ <=> 3-(4-Hydroxyphenyl)pyruvate + CO2 + NADH + H+ (R01728, EC 1.3.1.12). Catalysed by prephenate dehydrogenase: Tbd_0953.
3) 3-(4-Hydroxyphenyl)pyruvate => L-Tyrosine. L-Tyrosine + 2-Oxoglutarate <=> 3-(4-Hydroxyphenyl)pyruvate + L-Glutamate (R00734, EC 2.6.1.1, 2.6.1.9). Catalysed by aspartate aminotransferase: Tbd_1569; histidinol-phosphate aminotransferase: Tbd_0952, Tbd_1712.

[Isoleucine biosynthesis, pyruvate => 2-oxobutanoate (module M00535, partly present)]
1) Pyruvate => (R)-2-Methylmalate. Reaction R07399. No gene is listed for this step.
2) (R)-2-Methylmalate => 2-Methylmaleate. (R)-2-Methylmalate <=> 2-Methylmaleate + H2O (R03896, EC 4.2.1.35). Catalysed by 3-isopropylmalate/(R)-2-methylmalate dehydratase large subunit: Tbd_1922; 3-isopropylmalate/(R)-2-methylmalate dehydratase small subunit: Tbd_1921.
3) 2-Methylmaleate => D-erythro-3-Methylmalate. 2-Methylmaleate + H2O <=> D-erythro-3-Methylmalate (R03898, EC 4.2.1.35). Catalysed by 3-isopropylmalate/(R)-2-methylmalate dehydratase large subunit: Tbd_1922; 3-isopropylmalate/(R)-2-methylmalate dehydratase small subunit: Tbd_1921.
4) D-erythro-3-Methylmalate => 2-Oxobutanoate. 2-Oxobutanoate + CO2 + NADH + H+ <=> D-erythro-3-Methylmalate + NAD+ (R00994, EC 1.1.1.85). Catalysed by 3-isopropylmalate dehydrogenase: Tbd_1920.

[Serine biosynthesis, glycerate-3P => serine (module M00020, partly present)]
1) 3-Phospho-D-glycerate <=> 3-Phosphonooxypyruvate. 3-Phospho-D-glycerate + NAD+ <=> 3-Phosphonooxypyruvate + NADH + H+ (R01513, EC 1.1.1.95). Catalysed by D-3-phosphoglycerate dehydrogenase / 2-oxoglutarate reductase: Tbd_0950.
2) 3-Phosphonooxypyruvate <=> O-Phospho-L-serine. O-Phospho-L-serine + 2-Oxoglutarate <=> 3-Phosphonooxypyruvate + L-Glutamate (R04173, EC 2.6.1.52). Catalysed by phosphoserine aminotransferase: Tbd_0949.
3) O-Phospho-L-serine => L-Serine. Reaction R00582. No gene is listed for this step.

[Formaldehyde assimilation, ribulose monophosphate pathway (module M00345, partly present)]
1) D-Ribulose 5-phosphate + Formaldehyde <=> D-arabino-Hex-3-ulose 6-phosphate. Reaction R05338. No gene is listed for this step.
2) D-arabino-Hex-3-ulose 6-phosphate <=> D-Fructose 6-phosphate. Reaction R05339. No gene is listed for this step.
3) D-Fructose 6-phosphate <=> D-Fructose 1,6-bisphosphate. ATP + D-Fructose 6-phosphate <=> ADP + D-Fructose 1,6-bisphosphate (R00756, EC 2.7.1.11). Catalysed by ATP-dependent phosphofructokinase / diphosphate-dependent phosphofructokinase: Tbd_1502.
4) D-Fructose 1,6-bisphosphate <=> D-Glyceraldehyde 3-phosphate. D-Fructose 1,6-bisphosphate <=> Glycerone phosphate + D-Glyceraldehyde 3-phosphate (R01068, EC 4.1.2.13). Catalysed by fructose-bisphosphate aldolase, class I: Tbd_1513; fructose-bisphosphate aldolase, class II: cbbA (Tbd_0163).

[Further reactions]
  L-Threonine => 2-Oxobutanoate. L-Threonine <=> 2-Oxobutanoate + Ammonia (R00996, EC 4.3.1.19). Catalysed by threonine dehydratase: Tbd_2363.
  L-Methionine => S-Adenosyl-L-methionine. Orthophosphate + Diphosphate + S-Adenosyl-L-methionine <=> ATP + L-Methionine + H2O (R00177, EC 2.5.1.6). Catalysed by S-adenosylmethionine synthetase: Tbd_2521.
  L-Arginine => L-Ornithine + Urea. L-Arginine + H2O <=> L-Ornithine + Urea (R00551, EC 3.5.3.1). Catalysed by arginase: Tbd_0069.
  O-Phospho-L-homoserine => L-Threonine. O-Phospho-L-homoserine + H2O <=> L-Threonine + Orthophosphate (R01466, EC 4.2.3.1). Catalysed by threonine synthase: Tbd_0844.
  Prephenate => Phenylpyruvate. Prephenate <=> Phenylpyruvate + H2O + CO2 (R01373, EC 4.2.1.51). Catalysed by chorismate mutase / prephenate dehydratase: Tbd_0951.
  Phenylpyruvate => L-Phenylalanine. L-Phenylalanine + 2-Oxoglutarate <=> Phenylpyruvate + L-Glutamate (R00694, EC 2.6.1.1, 2.6.1.9). Catalysed by aspartate aminotransferase: Tbd_1569; histidinol-phosphate aminotransferase: Tbd_0952, Tbd_1712.
  L-Arogenate => L-Phenylalanine. L-Arogenate <=> L-Phenylalanine + H2O + CO2 (R00691, EC 4.2.1.51). Catalysed by chorismate mutase / prephenate dehydratase: Tbd_0951.
  L-Serine => O-Acetyl-L-serine. L-Serine + Acetyl-CoA <=> O-Acetyl-L-serine + CoA (R00586, EC 2.3.1.30). Catalysed by serine O-acetyltransferase: Tbd_1162.
  D-Ribose 5-phosphate => 5-Phospho-alpha-D-ribose 1-diphosphate. ATP + D-Ribose 5-phosphate <=> AMP + 5-Phospho-alpha-D-ribose 1-diphosphate (R01049, EC 2.7.6.1). Catalysed by ribose-phosphate pyrophosphokinase: Tbd_0387, Tbd_1465.
  Pyruvate => Oxaloacetate. ATP + Pyruvate + HCO3- <=> ADP + Orthophosphate + Oxaloacetate (R00344, EC 6.4.1.1). Catalysed by pyruvate carboxylase subunit A: Tbd_1555; pyruvate carboxylase subunit B: Tbd_1556.
  3-Methyl-2-oxobutanoic acid => alpha-Isopropylmalate. alpha-Isopropylmalate + CoA <=> Acetyl-CoA + 3-Methyl-2-oxobutanoic acid + H2O (R01213, EC 2.3.3.13). Catalysed by 2-isopropylmalate synthase: Tbd_1986.
  alpha-Isopropylmalate => (2R,3S)-3-Isopropylmalate. (2R,3S)-3-Isopropylmalate <=> alpha-Isopropylmalate (R10170, EC 4.2.1.33). Catalysed by 3-isopropylmalate/(R)-2-methylmalate dehydratase large subunit: Tbd_1922; 3-isopropylmalate/(R)-2-methylmalate dehydratase small subunit: Tbd_1921.
  (2R,3S)-3-Isopropylmalate => 4-Methyl-2-oxopentanoate. (2R,3S)-3-Isopropylmalate + NAD+ <=> 4-Methyl-2-oxopentanoate + CO2 + NADH + H+ (R10052, EC 1.1.1.85). Catalysed by 3-isopropylmalate dehydrogenase: Tbd_1920.
  L-Aspartate <=> Oxaloacetate. L-Aspartate + 2-Oxoglutarate <=> Oxaloacetate + L-Glutamate (R00355, EC 2.6.1.1). Catalysed by aspartate aminotransferase: Tbd_1569.
  L-Aspartate => L-Asparagine. ATP + L-Aspartate + L-Glutamine + H2O <=> AMP + Diphosphate + L-Asparagine + L-Glutamate (R00578, EC 6.3.5.4). Catalysed by asparagine synthase (glutamine-hydrolysing): Tbd_0060, Tbd_0292, Tbd_0298.
  L-Glutamate => L-Glutamine. ATP + L-Glutamate + Ammonia <=> ADP + Orthophosphate + L-Glutamine (R00253, EC 6.3.1.2). Catalysed by glutamine synthetase: Tbd_2503.
  L-Glutamine => L-Glutamate. 2 L-Glutamate + NADP+ <=> L-Glutamine + 2-Oxoglutarate + NADPH + H+ (R00114, EC 1.4.1.13). Catalysed by glutamate synthase (NADPH) large chain: Tbd_2767; glutamate synthase (NADPH) small chain: Tbd_2768.
  Glycine <=> L-Serine. 5,10-Methylenetetrahydrofolate + Glycine + H2O <=> Tetrahydrofolate + L-Serine (R00945, EC 2.1.2.1). Catalysed by glycine hydroxymethyltransferase: Tbd_2165.
  L-Serine => Pyruvate. L-Serine <=> Pyruvate + Ammonia (R00220, EC 4.3.1.19). Catalysed by threonine dehydratase: Tbd_2363.
  2-Oxoglutarate <=> L-Glutamate. L-Alanine + 2-Oxoglutarate <=> Pyruvate + L-Glutamate (R00258, EC 2.6.1.2). Catalysed by alanine-synthesizing transaminase: Tbd_0842.
  (S)-1-Pyrroline-5-carboxylate => L-Proline. L-Proline + NAD+ <=> (S)-1-Pyrroline-5-carboxylate + NADH + H+ (R01248, EC 1.5.1.2). Catalysed by pyrroline-5-carboxylate reductase: Tbd_2417.
  O-Acetyl-L-serine => S-Sulfo-L-cysteine. O-Acetyl-L-serine + Thiosulfate <=> S-Sulfo-L-cysteine + Acetate (R03132, EC 2.5.1.144). Catalysed by S-sulfo-L-cysteine synthase (O-acetyl-L-serine-dependent): Tbd_0964.
  L-Histidinol => L-Histidine. L-Histidinol + 2 NAD+ + H2O <=> L-Histidine + 2 NADH + 2 H+ (R01158, EC 1.1.1.23). Catalysed by histidinol dehydrogenase: Tbd_1713.
  L-Leucine <=> 4-Methyl-2-oxopentanoate. L-Leucine + 2-Oxoglutarate <=> 4-Methyl-2-oxopentanoate + L-Glutamate (R01090, EC 2.6.1.42). Catalysed by branched-chain amino acid aminotransferase: Tbd_2134.

[Modules complete in this genome]
  Valine/isoleucine biosynthesis, pyruvate => valine / 2-oxobutanoate => isoleucine (M00019)
  Shikimate pathway, phosphoenolpyruvate + erythrose-4P => chorismate (M00022)
  Tryptophan biosynthesis, chorismate => tryptophan (M00023)
  Histidine biosynthesis, PRPP => histidine (M00026)
  Ornithine biosynthesis, glutamate => ornithine (M00028)
  Citrate cycle, first carbon oxidation, oxaloacetate => 2-oxoglutarate (M00010)
  Glycolysis, core module involving three-carbon compounds (M00002)
  PRPP biosynthesis, ribose-5P => PRPP (M00005)
  Pentose phosphate pathway, non-oxidative phase, fructose-6P => ribose-5P (M00007)
  Proline biosynthesis, glutamate => proline (M00015)
  Lysine biosynthesis, succinyl-DAP pathway, aspartate => lysine (M00016)
  Isoleucine biosynthesis, threonine => 2-oxobutanoate => isoleucine (M00570)
  Leucine biosynthesis, 2-oxoisovalerate => 2-oxoisocaproate (M00432)
  Arginine biosynthesis, ornithine => arginine (M00844)
